One subsystem of Generic genome-scale metabolic model of Homo sapiens (QuantitativeBiology/ai-hackathon-humangem), a genome-scale metabolic model of Homo sapiens: 94 reactions and 122 genes.

1. retinol: NADP+ oxidoreductase, EC 1.1.1.300
   NADP+ + retinol -> H+ + NADPH + retinal  (endoplasmic reticulum)
   Genes: RDH11 or DHRS9 or RDH8 or RDH10 or RDH12 or DHRS3

2. retinal:NAD+ oxidoreductase, EC 1.2.1.36
   H2O + NAD+ + retinal -> 2 H+ + NADH + retinoate  (endoplasmic reticulum)
   Genes: ALDH1A2 or ALDH1A1

3. unspecific monooxygenase (retinoate), EC 1.14.14.1
   H+ + NADPH + O2 + retinoate -> 18-hydroxy-all-trans-retinoate + H2O + NADP+  (endoplasmic reticulum)
   Genes: CYP3A43 or CYP2D6 or CYP3A5 or CYP2C18 or CYP2E1 or CYP2J2 or CYP1B1 or CYP2C9 or CYP2C8 or CYP1A1 or CYP1A2 or CYP4B1 or CYP2U1 or CYP3A4 or CYP3A7 or CYP2C19 or CYP2S1 or CYP4F11 or CYP4Z1 or CYP4F12 or CYP4F8 or CYP2B6 or CYP2F1 or CYP2A13 or CYP2A7 or CYP2A6
   Evidence: PMID 12091498, 10823918

4. 9-cis-retinoate to retinoate conversion
   9-cis-retinoate <-> retinoate  (endoplasmic reticulum)
   Evidence: PMID 9647871

5. 13-cis-retinoate to retinoate conversion
   13-cis-retinoate <-> retinoate  (endoplasmic reticulum)
   Evidence: PMID 9647871

6. retinal dehydrogenase (13-cis-retinal), EC 1.2.1.36
   13-cis-retinal + H2O + NAD+ <-> 2 H+ + NADH + retinoate  (endoplasmic reticulum)
   Genes: ALDH1A2 or ALDH1A1
   Evidence: PMID 10559215

7. cytochrome P450 (retinoate), EC 1.14.-.-
   H+ + NADPH + O2 + retinoate -> 4-hydroxy-all-trans-retinoate + H2O + NADP+  (endoplasmic reticulum)
   Genes: CYP26A1 or CYP26C1
   Evidence: PMID 14532297

8. cytochrome P450 (4-hydroxy-all-trans-retinoate), EC 1.14.-.-
   4-hydroxy-all-trans-retinoate + H+ + NADPH + O2 -> 4-oxo-all-trans-retinoate + 2 H2O + NADP+  (endoplasmic reticulum)
   Genes: CYP26B1 or CYP26C1
   Evidence: PMID 14532297

9. glucuronosyltransferase (4-hydroxy-all-trans-retinoate), EC 2.4.1.17
   4-hydroxy-all-trans-retinoate + UDP-glucuronate -> H+ + rac-4-hydroxy-4-O-(beta-D-glucuronide)-all-trans-retinoate + UDP  (endoplasmic reticulum)
   Genes: UGT2B10 or UGT2A3 or UGT2B28 or UGT3A1 or UGT2B4 or UGT1A6 or UGT3A2 or UGT2B7 or UGT2A1 or UGT2B15 or UGT2B17 or UGT2B11 or UGT1A5 or UGT1A9 or UGT1A1 or UGT1A8 or UGT1A10 or UGT1A3 or UGT1A7 or UGT1A4

10. glucuronosyltransferase (retinoate), EC 2.4.1.17
   retinoate + UDP-glucuronate -> retinoyl-glucuronide + UDP  (endoplasmic reticulum)
   Genes: UGT1A1 or UGT1A8 or UGT1A10

11. cytochrome P450 (retinal), EC 1.14.14.1
   H+ + NADPH + O2 + retinal -> 4-OH-retinal + H2O + NADP+  (endoplasmic reticulum)
   Genes: CYP1A2
   Evidence: PMID 9647871

12. retinol binding protein (retinal)
   retinal -> 9-cis-retinal  (endoplasmic reticulum)
   Genes: RBP2 or RBP1
   Evidence: PMID 9647871

13. retinal dehydrogenase (9-cis-retinal), EC 1.2.1.36
   9-cis-retinal + H2O + NAD+ <-> 9-cis-retinoate + 2 H+ + NADH  (endoplasmic reticulum)
   Genes: ALDH1A2 or ALDH1A1
   Evidence: PMID 11007799, 11279029, 10559215

14. cytochrome P450 (9-cis-retinoate), EC 1.14.-.-
   9-cis-retinoate + H+ + NADPH + O2 -> H2O + NADP+ + 4-hydroxy-9-cis-retinoate  (endoplasmic reticulum)
   Genes: CYP2C9 or CYP2C8 or CYP3A4 or CYP3A7 or CYP26A1 or CYP26C1
   Evidence: PMID 11911845, 29476041, 14532297

15. cytochrome P450 (4-hydroxy-9-cis-retinoate), EC 1.14.-.-
   H+ + NADPH + O2 + 4-hydroxy-9-cis-retinoate -> 4-oxo-9-cis-retinoate + 2 H2O + NADP+  (endoplasmic reticulum)
   Genes: CYP2C9 or CYP2C8 or CYP3A4 or CYP26C1
   Evidence: PMID 11911845, 14532297
   Note: CYP26C1 is the enzyme curated for this step (RHEA:75855, PMID:14532297); the other isoforms rest on correlation with CYP activities in human liver microsomes (PMID:11911845).

16. glucuronosyltransferase (4-oxo-9-cis-retinoate), EC 2.4.1.17
   4-oxo-9-cis-retinoate + UDP-glucuronate -> 4-oxo-9-cis-retinoyl-beta-glucuronide + UDP  (endoplasmic reticulum)
   Genes: UGT2B10 or UGT2A3 or UGT2B28 or UGT3A1 or UGT2B4 or UGT1A6 or UGT3A2 or UGT2B7 or UGT2A1 or UGT2B15 or UGT2B17 or UGT2B11 or UGT1A5 or UGT1A9 or UGT1A1 or UGT1A8 or UGT1A10 or UGT1A3 or UGT1A7 or UGT1A4
   Evidence: PMID 8295481

17. glucuronosyltransferase (9-cis-retinoate), EC 2.4.1.17
   9-cis-retinoate + UDP-glucuronate -> 9-cis-retinoyl-beta-D-glucuronide + UDP  (endoplasmic reticulum)
   Genes: UGT2B10 or UGT2A3 or UGT2B28 or UGT3A1 or UGT2B4 or UGT1A6 or UGT3A2 or UGT2B7 or UGT2A1 or UGT2B15 or UGT2B17 or UGT2B11 or UGT1A5 or UGT1A9 or UGT1A1 or UGT1A8 or UGT1A10 or UGT1A3 or UGT1A7 or UGT1A4
   Evidence: PMID 8295481

18. cytochrome P450 (9-cis-retinal), EC 1.14.14.1
   9-cis-retinal + H+ + NADPH + O2 -> 4-OH-9-cis-retinal + H2O + NADP+  (endoplasmic reticulum)
   Genes: CYP1A2
   Evidence: PMID 9647871

19. cytochrome P450 (4-OH-9-cis-retinal), EC 1.14.14.1
   4-OH-9-cis-retinal + H+ + NADPH + O2 -> 4-oxo-9-cis-retinal + 2 H2O + NADP+  (endoplasmic reticulum)
   Genes: CYP1A2

20. 13-cis-retinal to retinal conversion
   13-cis-retinal <-> retinal  (endoplasmic reticulum)
   Evidence: PMID 9647871

21. retinol:NAD+ oxidoreductase, EC 1.1.1.1, 1.1.1.105
   NAD+ + retinol -> H+ + NADH + retinal  (endoplasmic reticulum)
   Genes: HSD17B6 or RDH5 or SDR16C5 or ADH6 or ADH1A or ADH7 or ADH1B or ADH5 or ADH4 or ADH1C

22. cytochrome P450 (retinol), EC 1.14.-.-
   H+ + NADPH + O2 + retinol -> 4-hydroxyvitamin A1 + H2O + NADP+  (endoplasmic reticulum)
   Genes: CYP26B1
   Evidence: PMID 9581846

23. 9-cis-retinol:NAD+ oxidoreductase, EC 1.1.1.105
   9-cis-retinal + H+ + NADH <-> 9-cis-retinol + NAD+  (cytosol)
   Genes: HSD17B6 or RDH5 or RDH16 or RLBP1 or DHRS4 or DHRS4L2 or ADH4 or RBP3

24. cytochrome P450 (9-cis-retinal), EC 1.14.14.1
   9-cis-retinal + H+ + NADPH + O2 -> 4-OH-9-cis-retinal + H2O + NADP+  (cytosol)
   Genes: CYP1A2
   Evidence: PMID 9647871

25. cytochrome P450 (4-OH-9-cis-retinal), EC 1.14.14.1
   4-OH-9-cis-retinal + H+ + NADPH + O2 -> 4-oxo-9-cis-retinal + 2 H2O + NADP+  (cytosol)
   Genes: CYP1A2

26. 9,13-cis-retinoate to 9-cis-retinoate conversion, EC 5.-.-.-
   9,13-cis-retinoate <-> 9-cis-retinoate  (cytosol)
   Evidence: PMID 9380738

27. 9-cis-retinoate to retinoate conversion
   9-cis-retinoate <-> retinoate  (cytosol)
   Evidence: PMID 9647871

28. unspecific monooxygenase (retinoate), EC 1.14.14.1
   H+ + NADPH + O2 + retinoate -> 18-hydroxy-all-trans-retinoate + H2O + NADP+  (cytosol)
   Genes: CYP3A43 or CYP2D6 or CYP3A5 or CYP2C18 or CYP2E1 or CYP2J2 or CYP1B1 or CYP2C9 or CYP2C8 or CYP1A1 or CYP1A2 or CYP4B1 or CYP3A4 or CYP3A7 or CYP2C19 or CYP2S1 or CYP4F11 or CYP4Z1 or CYP4F12 or CYP4F8 or CYP2B6 or CYP2F1 or CYP2A13 or CYP2A7 or CYP2A6
   Evidence: PMID 12091498, 10823918

29. 13-cis-retinoate to retinoate conversion
   13-cis-retinoate <-> retinoate  (cytosol)
   Evidence: PMID 9647871

30. cytochrome P450 (retinoate), EC 1.14.-.-
   H+ + NADPH + O2 + retinoate -> 4-hydroxy-all-trans-retinoate + H2O + NADP+  (cytosol)
   Genes: CYP26A1 or CYP2C9 or CYP2C8 or CYP26C1
   Evidence: PMID 22020119, 11093772, 10484078, 14532297

31. cytochrome P450 (4-hydroxy-all-trans-retinoate), EC 1.14.-.-
   4-hydroxy-all-trans-retinoate + H+ + NADPH + O2 -> 4-oxo-all-trans-retinoate + 2 H2O + NADP+  (cytosol)
   Genes: CYP26B1 or CYP26C1
   Evidence: PMID 14532297

32. 4-oxo-13-cis-retinoate to 4-oxo-all-trans-retinoate conversion
   4-oxo-13-cis-retinoate <-> 4-oxo-all-trans-retinoate  (cytosol)
   Evidence: PMID 1599515, 6120808
   Note: The isomerisation is documented in rat in vivo (PMID:1599515); whether it occurs in human, or is an artefact of analysis, is not resolved (PMID:6120808).

33. glucuronosyltransferase (4-hydroxy-all-trans-retinoate), EC 2.4.1.17
   4-hydroxy-all-trans-retinoate + UDP-glucuronate -> H+ + rac-4-hydroxy-4-O-(beta-D-glucuronide)-all-trans-retinoate + UDP  (cytosol)
   Genes: UGT2B10 or UGT2A3 or UGT2B28 or UGT3A1 or UGT2B4 or UGT1A6 or UGT3A2 or UGT2B7 or UGT2A1 or UGT2B15 or UGT2B17 or UGT2B11 or UGT1A5 or UGT1A9 or UGT1A1 or UGT1A8 or UGT1A10 or UGT1A3 or UGT1A7 or UGT1A4

34. retinoate reduction
   2 H+ + NADPH + retinoate <-> H2O + NADP+ + retinal  (cytosol)

35. retinal:NAD+ oxidoreductase, EC 1.2.1.36
   H2O + NAD+ + retinal -> 2 H+ + NADH + retinoate  (cytosol)
   Genes: ALDH1A2 or ALDH1A1 or ALDH1A3

36. retinoate activation
   ATP + CoA + retinoate -> AMP + PPi + retinoyl-CoA  (cytosol)

37. cytochrome P450 (retinal), EC 1.14.14.1
   H+ + NADPH + O2 + retinal -> 4-OH-retinal + H2O + NADP+  (cytosol)
   Genes: CYP1A2
   Evidence: PMID 9647871

38. all-trans-Retinal 11-cis-trans-isomerase
   retinal -> 11-cis-retinal  (cytosol)
   Genes: RBP2 or RBP1

39. 11-cis-retinol:NAD+ oxidoreductase, EC 1.1.1.105
   11-cis-retinal + H+ + NADH <-> 11-cis-retinol + NAD+  (cytosol)
   Genes: HSD17B6 or RDH5 or RDH16 or RLBP1 or DHRS4 or DHRS4L2 or RBP3

40. phosphatidylcholine:retinol O-acyltransferase, EC 2.3.1.135, 2.3.1.75
   11-cis-retinol + PC-LD pool -> 1-lysolecithin pool + retinyl-ester  (cytosol)
   Genes: DGAT2 or RBP2 or RBP1 or LRAT or AWAT2 or DGAT1 or AWAT1

41. carboxylesterase (retinyl-ester), EC 3.1.1.1, 3.1.1.3
   H2O + retinyl-ester -> H+ + retinol + fatty acid pool  (cytosol)
   Genes: PNPLA4 or LIPE or PNPLA3 or LIPG or AADAC or DAGLA or RBP4 or CES5A or DAGLB or LIPC or CEL or CES3 or CES2 or PNLIP or PNPLA2 or LIPF or PNLIPRP1 or CES1 or PNLIPRP3 or PNLIPRP2

42. retinol: NADP+ oxidoreductase, EC 1.1.1.300
   NADP+ + retinol -> H+ + NADPH + retinal  (cytosol)
   Genes: RDH11 or DHRS9 or RDH8 or RDH10 or RDH12 or DHRS3

43. 13-cis-retinal to retinal conversion
   13-cis-retinal <-> retinal  (cytosol)
   Evidence: PMID 9647871

44. APE hydrolysis
   APE + H+ + H2O <-> PE-LD pool + retinal  (cytosol)

45. A2PE-H2 hydrolysis
   A2PE-H2 + H2O <-> APE + H+ + retinal  (cytosol)

46. 9-cis-retinal to retinal conversion
   9-cis-retinal <-> retinal  (cytosol)

47. retinol:NAD+ oxidoreductase, EC 1.1.1.1, 1.1.1.105
   NAD+ + retinol -> H+ + NADH + retinal  (cytosol)
   Genes: HSD17B6 or RDH5 or SDR16C5 or ADH6 or ADH1A or ADH7 or ADH1B or ADH5 or ADH4 or ADH1C

48. cytochrome P450 (retinol), EC 1.14.-.-
   NADPH + O2 + retinol -> 4-oxoretinol + H+ + H2O + NADP+  (cytosol)
   Genes: CYP26A1

49. phosphatidylcholine:retinol O-acyltransferase, EC 2.3.1.135, 2.3.1.75
   PC-LD pool + retinol -> 1-lysolecithin pool + retinyl-ester  (cytosol)
   Genes: DGAT2 or RBP2 or RBP1 or LRAT or AWAT2 or DGAT1

50. all-trans-retinyl ester acylhydrolase, 11-cis-retinol forming, EC 3.1.1.64
   H2O + retinyl-ester -> 11-cis-retinol + H+ + fatty acid pool  (cytosol)
   Genes: RPE65

51. Palmitoyl-CoA:retinol O-acyltransferase, EC 2.3.1.75, 2.3.1.76, 2.3.1.135
   11-cis-retinol + palmitoyl-CoA <-> 11-cis-retinyl-palmitate + CoA  (cytosol)
   Genes: DGAT2 or LRAT or AWAT2 or DGAT1 or AWAT1

52. 11-cis-retinol: NADP+ oxidoreductase, EC 1.1.1.105
   11-cis-retinal + H+ + NADPH <-> 11-cis-retinol + NADP+  (cytosol)
   Genes: HSD17B6 or RDH5 or RDH16 or RLBP1 or DHRS4 or DHRS4L2 or RBP3

53. all-trans-Retinol 11-cis-trans-isomerase
   11-cis-retinol <-> retinol  (cytosol)

54. scavenger receptor class F (retinol), EC 4.2.1.-
   retinol -> anhydroretinol + H2O  (cytosol)
   Genes: SCARF2
   Evidence: PMID 9581846

55. cytochrome P450 (retinol), EC 1.14.-.-
   H+ + NADPH + O2 + retinol -> 4-hydroxyvitamin A1 + H2O + NADP+  (cytosol)
   Genes: CYP26B1
   Evidence: PMID 9581846

56. retinol binding protein (retinol)
   retinol -> 9-cis-retinol  (cytosol)
   Genes: RBP2 or RBP1

57. retinol binding protein (retinol)
   retinol -> 13-cis-retinol  (cytosol)
   Genes: RBP2 or RBP1

58. retinol dehydrogenase (13-cis-retinal), EC 1.1.1.315
   13-cis-retinal + H+ + NADH <-> 13-cis-retinol + NAD+  (cytosol)
   Genes: RDH5

59. cytochrome P450 (9-cis-retinoate), EC 1.14.-.-
   9-cis-retinoate + H+ + NADPH + O2 -> H2O + NADP+ + 4-hydroxy-9-cis-retinoate  (cytosol)
   Genes: CYP2C9 or CYP2C8 or CYP3A4 or CYP3A7 or CYP26A1 or CYP26C1
   Evidence: PMID 11911845, 29476041, 14532297

60. cytochrome P450 (4-hydroxy-9-cis-retinoate), EC 1.14.-.-
   H+ + NADPH + O2 + 4-hydroxy-9-cis-retinoate -> 4-oxo-9-cis-retinoate + 2 H2O + NADP+  (cytosol)
   Genes: CYP2C9 or CYP2C8 or CYP3A4 or CYP26C1
   Evidence: PMID 11911845, 14532297
   Note: CYP26C1 is the enzyme curated for this step (RHEA:75855, PMID:14532297); the other isoforms rest on correlation with CYP activities in human liver microsomes (PMID:11911845).

61. glucuronosyltransferase (4-oxo-9-cis-retinoate), EC 2.4.1.17
   4-oxo-9-cis-retinoate + UDP-glucuronate <-> 4-oxo-9-cis-retinoyl-beta-glucuronide + UDP  (cytosol)
   Genes: UGT2B10 or UGT2A3 or UGT2B28 or UGT3A1 or UGT2B4 or UGT1A6 or UGT3A2 or UGT2B7 or UGT2A1 or UGT2B15 or UGT2B17 or UGT2B11 or UGT1A5 or UGT1A9 or UGT1A1 or UGT1A8 or UGT1A10 or UGT1A3 or UGT1A7 or UGT1A4
   Evidence: PMID 8295481

62. 4-oxo-9-cis-retinoate reduction, EC 1.1.1.-
   4-oxo-9-cis-retinoate + H+ + NADPH <-> 9-cis-4-oxo-13,14-dihydro-retinoate + NADP+  (cytosol)
   Genes: HTATIP2 or MDH1B or RDH12 or CBR4 or CTBP1 or RDH13 or BDH2 or HSD11B1L or SDR9C7 or SDR16C5 or HSD11B2 or SDR42E2 or SDR42E1 or WWOX or AKR1C1 or ADH5 or AKR1B10 or HSD17B11 or AKR1C4 or HSD17B8 or AKR1B15 or RDH14
   Evidence: PMID 12117568

63. glucuronosyltransferase (9-cis-retinoate), EC 2.4.1.17
   9-cis-retinoate + UDP-glucuronate -> 9-cis-retinoyl-beta-D-glucuronide + UDP  (cytosol)
   Genes: UGT2B10 or UGT2A3 or UGT2B28 or UGT3A1 or UGT2B4 or UGT1A6 or UGT3A2 or UGT2B7 or UGT2A1 or UGT2B15 or UGT2B17 or UGT2B11 or UGT1A5 or UGT1A9 or UGT1A1 or UGT1A8 or UGT1A10 or UGT1A3 or UGT1A7 or UGT1A4
   Evidence: PMID 8295481

64. retinal dehydrogenase (13-cis-retinal), EC 1.2.1.36
   13-cis-retinal + H2O + NAD+ <-> 13-cis-retinoate + 2 H+ + NADH  (cytosol)
   Genes: ALDH1A2 or ALDH1A1
   Evidence: PMID 10559215, 11007799

65. glucuronosyltransferase (13-cis-retinoate), EC 2.4.1.17
   13-cis-retinoate + UDP-glucuronate -> 13-cis-retinoyl-glucuronide + UDP  (cytosol)
   Genes: UGT2B10 or UGT2A3 or UGT2B28 or UGT3A1 or UGT2B4 or UGT1A6 or UGT3A2 or UGT2B7 or UGT2A1 or UGT2B15 or UGT2B17 or UGT2B11 or UGT1A5 or UGT1A9 or UGT1A1 or UGT1A8 or UGT1A10 or UGT1A3 or UGT1A7 or UGT1A4
   Evidence: PMID 10702251

66. cytochrome P450 (13-cis-retinoate), EC 1.14.-.-
   13-cis-retinoate + H+ + NADPH + O2 -> H2O + NADP+ + 4-hydroxy-13-cis-retinoate  (cytosol)
   Genes: CYP3A4 or CYP2C8 or CYP3A7 or CYP2C9 or CYP2B6 or CYP2C19 or CYP3A5 or CYP26A1 or CYP26C1
   Evidence: PMID 11911845, 20421446, 25039756, 29476041
   Note: CYP1B1 and CYP4A11 had the lowest activities in a single-CYP screen (PMID:11911845) without later confirmation and are not included.

67. cytochrome P450 (4-hydroxy-13-cis-retinoate), EC 1.14.-.-
   H+ + NADPH + O2 + 4-hydroxy-13-cis-retinoate -> 4-oxo-13-cis-retinoate + 2 H2O + NADP+  (cytosol)
   Genes: CYP3A4 or CYP2C8 or CYP3A5 or CYP2C19 or CYP2B6 or CYP2C9
   Evidence: PMID 11911845, 25039756
   Note: Single-isoform evidence: recombinant CYP3A4, CYP2C8, CYP2C19, CYP3A5, CYP2C9 and CYP2B6 form 4-oxo-13-cis-retinoate from 13-cis-retinoate through the 4-hydroxy intermediate (PMID:25039756). CYP3A7 has data for the 4-hydroxylation only (PMID:11911845).

68. cytochrome P450 (13-cis-retinoate), EC 1.14.-.-
   13-cis-retinoate + H+ + NADPH + O2 -> 5,6-epoxy-13-cis-retinoate + H2O + NADP+  (cytosol)
   Genes: CYP26B1
   Evidence: PMID 11221542

69. glucuronosyltransferase (5,6-epoxy-13-cis-retinoate), EC 2.4.1.17
   5,6-epoxy-13-cis-retinoate + UDP-glucuronate -> rac-5,6-epoxy-retinoyl-beta-D-glucuronide + UDP  (cytosol)
   Genes: UGT2B10 or UGT2A3 or UGT2B28 or UGT3A1 or UGT2B4 or UGT1A6 or UGT3A2 or UGT2B7 or UGT2A1 or UGT2B15 or UGT2B17 or UGT2B11 or UGT1A5 or UGT1A9 or UGT1A1 or UGT1A8 or UGT1A10 or UGT1A3 or UGT1A7 or UGT1A4
   Evidence: PMID 10702251

70. cytochrome P450 (13-cis-retinoate), EC 1.14.-.-
   13-cis-retinoate + H+ + NADPH + O2 -> 5,8-epoxy-13-cis-retinoate + H2O + NADP+  (cytosol)
   Genes: CYP26B1
   Evidence: PMID 11221542

71. 13-cis-retinal oxidation
   13-cis-retinal + H2O + NADP+ <-> 13-cis-retinoate + 2 H+ + NADPH  (cytosol)

72. retinal dehydrogenase (13-cis-retinal), EC 1.2.1.36
   13-cis-retinal + H2O + NAD+ <-> 13-cis-retinoate + 2 H+ + NADH  (endoplasmic reticulum)
   Genes: ALDH1A2 or ALDH1A1
   Evidence: PMID 10559215, 11007799

73. glucuronosyltransferase (13-cis-retinoate), EC 2.4.1.17
   13-cis-retinoate + UDP-glucuronate -> 13-cis-retinoyl-beta-D-glucuronide + UDP  (endoplasmic reticulum)
   Genes: UGT2B10 or UGT2A3 or UGT2B28 or UGT3A1 or UGT2B4 or UGT1A6 or UGT3A2 or UGT2B7 or UGT2A1 or UGT2B15 or UGT2B17 or UGT2B11 or UGT1A5 or UGT1A9 or UGT1A1 or UGT1A8 or UGT1A10 or UGT1A3 or UGT1A7 or UGT1A4
   Evidence: PMID 10702251

74. cytochrome P450 (13-cis-retinoate), EC 1.14.-.-
   13-cis-retinoate + H+ + NADPH + O2 -> H2O + NADP+ + 4-hydroxy-13-cis-retinoate  (endoplasmic reticulum)
   Genes: CYP3A4 or CYP2C8 or CYP3A7 or CYP2C9 or CYP2B6 or CYP2C19 or CYP3A5 or CYP26A1 or CYP26C1
   Evidence: PMID 11911845, 20421446, 25039756, 29476041
   Note: CYP1B1 and CYP4A11 had the lowest activities in a single-CYP screen (PMID:11911845) without later confirmation and are not included.

75. cytochrome P450 (4-hydroxy-13-cis-retinoate), EC 1.14.-.-
   H+ + NADPH + O2 + 4-hydroxy-13-cis-retinoate -> 4-oxo-13-cis-retinoate + 2 H2O + NADP+  (endoplasmic reticulum)
   Genes: CYP3A4 or CYP2C8 or CYP3A5 or CYP2C19 or CYP2B6 or CYP2C9
   Evidence: PMID 11911845, 25039756
   Note: Single-isoform evidence: recombinant CYP3A4, CYP2C8, CYP2C19, CYP3A5, CYP2C9 and CYP2B6 form 4-oxo-13-cis-retinoate from 13-cis-retinoate through the 4-hydroxy intermediate (PMID:25039756). CYP3A7 has data for the 4-hydroxylation only (PMID:11911845).

76. cytochrome P450 (13-cis-retinoate), EC 1.14.-.-
   13-cis-retinoate + H+ + NADPH + O2 -> 5,6-epoxy-13-cis-retinoate + H2O + NADP+  (endoplasmic reticulum)
   Genes: CYP26B1
   Evidence: PMID 11221542

77. glucuronosyltransferase (5,6-epoxy-13-cis-retinoate), EC 2.4.1.17
   5,6-epoxy-13-cis-retinoate + UDP-glucuronate -> rac-5,6-epoxy-retinoyl-beta-D-glucuronide + UDP  (endoplasmic reticulum)
   Genes: UGT2B10 or UGT2A3 or UGT2B28 or UGT3A1 or UGT2B4 or UGT1A6 or UGT3A2 or UGT2B7 or UGT2A1 or UGT2B15 or UGT2B17 or UGT2B11 or UGT1A5 or UGT1A9 or UGT1A1 or UGT1A8 or UGT1A10 or UGT1A3 or UGT1A7 or UGT1A4
   Evidence: PMID 10702251

78. glucuronosyltransferase (13-cis-retinoate), EC 2.4.1.17
   13-cis-retinoate + UDP-glucuronate -> 13-cis-retinoyl-glucuronide + UDP  (endoplasmic reticulum)
   Genes: UGT1A1 or UGT1A8 or UGT1A10

79. cytochrome P450 (13-cis-retinal), EC 1.14.-.-
   13-cis-retinal + H+ + NADPH + O2 -> 4-OH-13-cis-retinal + H2O + NADP+  (cytosol)
   Genes: CYP26A1
   Evidence: PMID 9647871

80. cytochrome P450 (13-cis-retinal), EC 1.14.-.-
   13-cis-retinal + H+ + NADPH + O2 -> 4-OH-13-cis-retinal + H2O + NADP+  (endoplasmic reticulum)
   Genes: CYP26A1
   Evidence: PMID 9647871

81. A2PE-H2 to A2PE conversion
   A2PE-H2 + FAD <-> A2PE + FADH2  (cytosol)

82. A2PE hydrolysis
   A2PE + H2O <-> H+ + N-retinylidene-N-retinylethanolamine + phosphatidate-LD-PE pool  (cytosol)

83. N-retinylidene-N-retinylethanolamine to iso-A2E(13-cis) conversion
   N-retinylidene-N-retinylethanolamine <-> iso-A2E(13-cis)  (cytosol)
   Evidence: PMID 10852960, 11756445, 11756445

84. N-retinylidene-N-retinylethanolamine to iso-A2E(11-cis) conversion
   N-retinylidene-N-retinylethanolamine <-> iso-A2E(11-cis)  (cytosol)
   Evidence: PMID 11756445, 10852960

85. N-retinylidene-N-retinylethanolamine to iso-A2E(9-cis) conversion
   N-retinylidene-N-retinylethanolamine <-> iso-A2E(9-cis)  (cytosol)
   Evidence: PMID 10852960, 11756445

86. N-retinylidene-N-retinylethanolamine to iso-A2E(9,13-di-cis) conversion
   N-retinylidene-N-retinylethanolamine <-> iso-A2E(9,13-di-cis)  (cytosol)
   Evidence: PMID 11756445, 10852960, 11756445

87. beta-carotene:oxygen 15,15'-oxidoreductase (bond-cleaving), EC 3.1.6.14
   beta-carotene + O2 -> 2 retinal  (cytosol)
   Genes: BCO1

88. MAR20001, EC 1.1.1.105
   NAD+ + retinol -> H+ + NADH + retinal  (nucleus)
   Genes: ADH4

89. MAR20011, EC 1.2.1.36
   H2O + NAD+ + retinal -> 2 H+ + NADH + retinoate  (nucleus)
   Genes: ALDH1A3

90. MAR20003, EC 1.1.1.315
   9-cis-retinol + NAD+ -> 9-cis-retinal + H+ + NADH  (nucleus)
   Genes: ADH4

91. MAR20007, EC 1.1.1.105
   20-HETE + NAD+ -> H+ + NADH + 20-oxo-(5Z,8Z,11Z,14Z)-eicosatetraenoate  (nucleus)
   Genes: ADH4

92. MAR20005, EC 1.1.1.105
   H2O + NAD+ + 20-oxo-(5Z,8Z,11Z,14Z)-eicosatetraenoate -> 2 H+ + NADH + (5Z,8Z,11Z,14Z)-eicosatetraenedioate  (nucleus)
   Genes: ADH4

93. MAR20008, EC 1.1.1.-
   20-HETE + NAD+ -> H+ + NADH + 20-oxo-(5Z,8Z,11Z,14Z)-eicosatetraenoate  (cytosol)
   Genes: ADH4 or ADH5

94. MAR20006, EC 1.1.1.-
   H2O + NAD+ + 20-oxo-(5Z,8Z,11Z,14Z)-eicosatetraenoate -> 2 H+ + NADH + (5Z,8Z,11Z,14Z)-eicosatetraenedioate  (cytosol)
   Genes: ADH4 or ADH5

Genes: RDH11, DHRS9, RDH8, RDH10, RDH12, DHRS3, HSD17B6, RDH5, SDR16C5, ADH6, ADH1A, ADH7, ADH1B, ADH5, ADH4, ADH1C, CYP26A1, DGAT2, RBP2, RBP1, LRAT, AWAT2, DGAT1, PNPLA4, LIPE, PNPLA3, LIPG, AADAC, DAGLA, RBP4, CES5A, DAGLB, LIPC, CEL, CES3, CES2, PNLIP, PNPLA2, LIPF, PNLIPRP1, CES1, PNLIPRP3, PNLIPRP2, RPE65, RDH16, RLBP1, DHRS4, DHRS4L2, RBP3, AWAT1, SCARF2, CYP26B1, ALDH1A2, ALDH1A1, ALDH1A3, CYP1A2, CYP3A43, CYP2D6, CYP3A5, CYP2C18, CYP2E1, CYP2J2, CYP1B1, CYP2C9, CYP2C8, CYP1A1, CYP4B1, CYP3A4, CYP3A7, CYP2C19, CYP2S1, CYP4F11, CYP4Z1, CYP4F12, CYP4F8, CYP2B6, CYP2F1, CYP2A13, CYP2A7, CYP2A6, CYP2U1, CYP26C1, UGT2B10, UGT2A3, UGT2B28, UGT3A1, UGT2B4, UGT1A6, UGT3A2, UGT2B7, UGT2A1, UGT2B15, UGT2B17, UGT2B11, UGT1A5, UGT1A9, UGT1A1, UGT1A8, UGT1A10, UGT1A3, UGT1A7, UGT1A4, HTATIP2, MDH1B, CBR4, CTBP1, RDH13, BDH2, HSD11B1L, SDR9C7, HSD11B2, SDR42E2, SDR42E1, WWOX, AKR1C1, AKR1B10, HSD17B11, AKR1C4, HSD17B8, AKR1B15, RDH14, BCO1

Subsystem: Retinol metabolism